tetrahydrofolate biosynthesis II in an organism or community that the file does not name
Subsystem of MAG9 (Sahak212/metabolic_models), a genome-scale metabolic model of an organism or community that the file does not name. It holds 4 reactions and 2 genes.

- ATP + L-Glutamate + 10-Formyltetrahydrofolate => Phosphate + H+ + ADP + 10-Formyl-THF-L-glutamate in the cytosol. 10-Formyltetrahydrofolate:L-glutamate ligase (ADP-forming) (EC 6.3.2.12), encoded by scaffold_413_pilon_pilon_133054_132212.
- ABEE + 6-hydroxymethyl dihydropterin => H2O + Dihydropteroate in the cytosol. 2-amino-4-hydroxy-6-hydroxymethyl-7,8-dihydropteridine:4-aminobenzoate 2-amino-4-hydroxydihydropteridine-6-methenyltransferase (EC 2.5.1.15), encoded by contig_64_pilon_pilon_261107_260322.
- ATP + L-Glutamate + Dihydropteroate => Phosphate + H+ + ADP + Dihydrofolate in the cytosol. 7,8-dihydropteroate:L-glutamate ligase (ADP-forming) (EC 6.3.2.12), encoded by scaffold_413_pilon_pilon_133054_132212.
- ABEE + 2-Amino-4-hydroxy-6-hydroxymethyl-7-8-dihydropteridinediphosphate => PPi + H+ + Dihydropteroate in the cytosol. 2-amino-4-hydroxy-6-hydroxymethyl-7,8-dihydropteridine-diphosphate:4-aminobenzoate 2-amino-4-hydroxydihydropteridine-6-methenyltransferase (EC 2.5.1.15), encoded by contig_64_pilon_pilon_261107_260322.

Genes: scaffold_413_pilon_pilon_133054_132212, contig_64_pilon_pilon_261107_260322